One subsystem of AGORA2 Escherichia coli KTE14, a genome-scale metabolic model of Escherichia coli KTE14, version 2.01: 8 reactions and 15 genes.

- 4-Aminobutanal + H2O + NAD+ → 4-Aminobutanoate + 2 H+ + NADH in the cytosol. Aminobutyraldehyde Dehydrogenase (EC 1.2.1.-, 1.2.1.19, 1.2.1.3), encoded by (WP_000153502.1 or WP_000183980.1) or WCS_RS01015 or (WCS_RS13525 or WP_000799956.1) or WCS_RS01155.
- 4-Aminobutanal + H2O + NADP+ ⇌ 4-Aminobutanoate + 2 H+ + NADPH in the cytosol. 4-Aminobutyraldehyde:nad[c]+ oxidoreductase (EC 1.2.1.3), encoded by WP_000153502.1 or WP_000183980.1.
- L-aspartate + H+ → beta-alanine + CO2 in the cytosol. Aspartate 1-Decarboxylase (EC 4.1.1.11, 4.1.1.15), encoded by 1169333.3.5219.peg.
- Anserine + H2O ⇌ 3-Methylhistidine + beta-alanine in the cytosol. beta-Alanyl-N(pai)-methyl-L-histidine hydrolase, encoded by WP_016232378.1.
- beta-Alanopine + H2O + NAD+ ⇌ beta-alanine + H+ + NADH + Pyruvate in the cytosol. N-(D-1-carboxyethyl)-beta-alanine:NAD+ oxidoreductase(beta-alanine-forming), encoded by WP_000624375.1 or WCS_RS08420.
- H2O + N-Acetyl-beta-alanine ⇌ Acetate + beta-alanine in the cytosol. N-Acetyl-beta-alanine amidohydrolase, encoded by WP_001326623.1 or WCS_RS05655 or WP_016232527.1.
- beta-Alanyl-CoA ⇌ H+ + Ammonium + acryloyl-CoA(4-) in the cytosol. beta-Alanyl-CoA cmmonia-lyase, encoded by WP_001230087.1 or WCS_RS10960.
- beta-Aminopropion aldehyde + H2O + NAD+ → beta-alanine + 2 H+ + NADH in the cytosol. Beta-Aminopropion Aldehyde:NAD+ Oxidoreductase, encoded by (WP_000183980.1 or WP_000153502.1) or WCS_RS01155.

Subsystem: Beta-alanine metabolism